A KEGG organism pathway
Organism: Pogoniulus pusillus (red-fronted tinkerbird) (Eukaryotes > Animals > Birds > other Telluraves)
Projected from a reference pathway through KEGG orthologs, so not all of it need apply to this organism.
Only part of this genome's gene assignments is listed here. (part 1 of 2)

## Reaction sequence 1
Step 1: Glycine <=> 5-Aminolevulinate. Succinyl-CoA + Glycine <=> 5-Aminolevulinate + CoA + CO2 (R00830, EC 2.3.1.37). Catalysed by 5-aminolevulinate synthase: ALAS1 (135182460).
Step 2: 5-Aminolevulinate <=> Porphobilinogen. 2 5-Aminolevulinate <=> Porphobilinogen + 2 H2O (R00036, EC 4.2.1.24). Catalysed by porphobilinogen synthase: ALAD (135190033).
Step 3: Porphobilinogen <=> Hydroxymethylbilane. 4 Porphobilinogen + H2O <=> Hydroxymethylbilane + 4 Ammonia (R00084, EC 2.5.1.61). Catalysed by hydroxymethylbilane synthase: HMBS (135191047).
Step 4: Hydroxymethylbilane <=> Uroporphyrinogen III. Hydroxymethylbilane <=> Uroporphyrinogen III + H2O (R03165, EC 4.2.1.75). Catalysed by uroporphyrinogen-III synthase: UROS (135176314).
Step 5: Uroporphyrinogen III <=> Coproporphyrinogen III. Uroporphyrinogen III <=> Coproporphyrinogen III + 4 CO2 (R03197, EC 4.1.1.37). Catalysed by uroporphyrinogen decarboxylase: UROD (135177553).
Step 6: Coproporphyrinogen III <=> Protoporphyrinogen IX. Coproporphyrinogen III + Oxygen <=> Protoporphyrinogen IX + 2 CO2 + 2 H2O (R03220, EC 1.3.3.3). Catalysed by coproporphyrinogen III oxidase: CPOX (135175291).
Step 7: Protoporphyrinogen IX <=> Protoporphyrin. Protoporphyrinogen IX + 3 Oxygen <=> Protoporphyrin + 3 Hydrogen peroxide (R03222, EC 1.3.3.4). Catalysed by protoporphyrinogen/coproporphyrinogen III oxidase: PPOX (135192562).
Step 8: Protoporphyrin <=> Heme. Protoporphyrin + Fe2+ <=> Heme + 2 H+ (R00310, EC 4.98.1.1). Catalysed by protoporphyrin/coproporphyrin ferrochelatase: FECH (135174511).

## Reaction sequence 2
Step 1: Acetyl-CoA <=> Acetoacetyl-CoA. 2 Acetyl-CoA <=> CoA + Acetoacetyl-CoA (R00238, EC 2.3.1.16, 2.3.1.9). Catalysed by acetyl-CoA C-acetyltransferase: ACAT2 (135183349), ACAT1 (135190153); acetyl-CoA acyltransferase 2: ACAA2 (135173445); acetyl-CoA acyltransferase: HADHB (135176991); acetyl-CoA acyltransferase 1: ACAA1 (135185775).
Step 2: Acetoacetyl-CoA + Acetyl-CoA <=> (S)-3-Hydroxy-3-methylglutaryl-CoA. (S)-3-Hydroxy-3-methylglutaryl-CoA + CoA <=> Acetyl-CoA + H2O + Acetoacetyl-CoA (R01978, EC 2.3.3.10). Catalysed by hydroxymethylglutaryl-CoA synthase: HMGCS2 (135177854), HMGCS1 (135193156).
Step 3: (S)-3-Hydroxy-3-methylglutaryl-CoA <=> (R)-Mevalonate. (R)-Mevalonate + CoA + 2 NADP+ <=> (S)-3-Hydroxy-3-methylglutaryl-CoA + 2 NADPH + 2 H+ (R02082, EC 1.1.1.34). Catalysed by hydroxymethylglutaryl-CoA reductase (NADPH): HMGCR (135193269).
Step 4: (R)-Mevalonate <=> (R)-5-Phosphomevalonate. ATP + (R)-Mevalonate <=> ADP + (R)-5-Phosphomevalonate (R02245, EC 2.7.1.36). Catalysed by mevalonate kinase: MVK (135188777).
Step 5: (R)-5-Phosphomevalonate <=> (R)-5-Diphosphomevalonate. ATP + (R)-5-Phosphomevalonate <=> ADP + (R)-5-Diphosphomevalonate (R03245, EC 2.7.4.2). Catalysed by phosphomevalonate kinase: PMVK (135192771).
Step 6: (R)-5-Diphosphomevalonate <=> Isopentenyl diphosphate. ATP + (R)-5-Diphosphomevalonate <=> ADP + Orthophosphate + Isopentenyl diphosphate + CO2 (R01121, EC 4.1.1.33). Catalysed by diphosphomevalonate decarboxylase: MVD (135184396).
Step 7: Isopentenyl diphosphate <=> Dimethylallyl diphosphate (R01123, EC 5.3.3.2). Catalysed by isopentenyl-diphosphate Delta-isomerase: IDI1 (135185648).

## Reaction sequence 3
Step 1: Dimethylallyl diphosphate + Isopentenyl diphosphate <=> Geranyl diphosphate. Dimethylallyl diphosphate + Isopentenyl diphosphate <=> Diphosphate + Geranyl diphosphate (R01658, EC 2.5.1.1). Catalysed by farnesyl diphosphate synthase: FDPS (135192768); geranylgeranyl diphosphate synthase, type III: GGPS1 (135183507).
Step 2: Geranyl diphosphate + Isopentenyl diphosphate <=> trans,trans-Farnesyl diphosphate. Geranyl diphosphate + Isopentenyl diphosphate <=> Diphosphate + trans,trans-Farnesyl diphosphate (R02003, EC 2.5.1.10). Catalysed by farnesyl diphosphate synthase: FDPS; geranylgeranyl diphosphate synthase, type III: GGPS1.
Step 3: trans,trans-Farnesyl diphosphate + Isopentenyl diphosphate <=> Geranylgeranyl diphosphate. trans,trans-Farnesyl diphosphate + Isopentenyl diphosphate <=> Diphosphate + Geranylgeranyl diphosphate (R02061, EC 2.5.1.29). Catalysed by geranylgeranyl diphosphate synthase, type III: GGPS1.

## Reaction sequence 4 (genes listed for only part of it)
Step 1: trans,trans-Farnesyl diphosphate <=> Presqualene diphosphate. 2 trans,trans-Farnesyl diphosphate <=> Diphosphate + Presqualene diphosphate (R00702, EC 2.5.1.21). Catalysed by farnesyl-diphosphate farnesyltransferase: FDFT1 (135177042).
Step 2: Presqualene diphosphate <=> Squalene. Presqualene diphosphate + NADPH + H+ <=> Diphosphate + Squalene + NADP+ (R02872, EC 2.5.1.21). Catalysed by farnesyl-diphosphate farnesyltransferase: FDFT1.
Step 3: Squalene <=> (S)-2,3-Epoxysqualene. Squalene + Oxygen + [Reduced NADPH---hemoprotein reductase] <=> (S)-2,3-Epoxysqualene + [Oxidized NADPH---hemoprotein reductase] + H2O (R02874, EC 1.14.14.17). Catalysed by squalene monooxygenase: SQLE (135181258).
Step 4: (S)-2,3-Epoxysqualene <=> Lanosterol (R03199, EC 5.4.99.7). Catalysed by lanosterol synthase: LSS (135184575).
Step 5: Lanosterol <=> 4,4-Dimethyl-5alpha-cholesta-8,14,24-trien-3beta-ol. Lanosterol + 3 [Reduced NADPH---hemoprotein reductase] + 3 Oxygen <=> 4,4-Dimethyl-5alpha-cholesta-8,14,24-trien-3beta-ol + Formate + 3 [Oxidized NADPH---hemoprotein reductase] + 4 H2O (R05640, EC 1.14.14.154). Catalysed by sterol 14alpha-demethylase: 135187887.
Step 6: 4,4-Dimethyl-5alpha-cholesta-8,14,24-trien-3beta-ol <=> 14-Demethyllanosterol. 14-Demethyllanosterol + NADP+ <=> 4,4-Dimethyl-5alpha-cholesta-8,14,24-trien-3beta-ol + NADPH + H+ (R05639, EC 1.3.1.70). Catalysed by Delta14-sterol reductase (lamin-B receptor): LBR (135186665).
Step 7: 14-Demethyllanosterol <=> 4alpha-Methylzymosterol-4-carboxylate. 14-Demethyllanosterol + 6 Ferrocytochrome b5 + 3 Oxygen + 6 H+ <=> 4alpha-Methylzymosterol-4-carboxylate + 6 Ferricytochrome b5 + 4 H2O (R07509, EC 1.14.18.9). Catalysed by methylsterol monooxygenase: MSMO1 (135178169).
Step 8: 4alpha-Methylzymosterol-4-carboxylate <=> 3-Keto-4-methylzymosterol. 4alpha-Methylzymosterol-4-carboxylate + NADP+ <=> 3-Keto-4-methylzymosterol + NADPH + H+ + CO2 (R07494, EC 1.1.1.170). Catalysed by sterol-4alpha-carboxylate 3-dehydrogenase (decarboxylating): NSDHL (135183940).
Step 9: 3-Keto-4-methylzymosterol <=> 4alpha-Methylzymosterol. 3-Keto-4-methylzymosterol + NADPH + H+ <=> 4alpha-Methylzymosterol + NADP+ (R07495, EC 1.1.1.270). Catalysed by 17beta-estradiol 17-dehydrogenase / 3beta-hydroxysteroid 3-dehydrogenase: HSD17B7 (135177348).
Step 10: 4alpha-Methylzymosterol <=> 4alpha-Carboxy-5alpha-cholesta-8,24-dien-3beta-ol. 4alpha-Methylzymosterol + 6 Ferrocytochrome b5 + 3 Oxygen + 6 H+ <=> 4alpha-Carboxy-5alpha-cholesta-8,24-dien-3beta-ol + 6 Ferricytochrome b5 + 4 H2O (R12403, EC 1.14.18.9). Catalysed by methylsterol monooxygenase: MSMO1.
Step 11: 4alpha-Carboxy-5alpha-cholesta-8,24-dien-3beta-ol <=> Zymosterone. 4alpha-Carboxy-5alpha-cholesta-8,24-dien-3beta-ol + NADP+ <=> Zymosterone + NADPH + H+ + CO2 (R12404, EC 1.1.1.170). Catalysed by sterol-4alpha-carboxylate 3-dehydrogenase (decarboxylating): NSDHL.
Step 12: Zymosterone <=> Zymosterol. Zymosterone + NADPH + H+ <=> Zymosterol + NADP+ (R12405, EC 1.1.1.270). Catalysed by 17beta-estradiol 17-dehydrogenase / 3beta-hydroxysteroid 3-dehydrogenase: HSD17B7.
Step 13: Zymosterol <=> Fecosterol. Reaction R04427.
Step 14: Fecosterol => Episterol. Reaction R07497.
Step 15: Episterol <=> 5-Dehydroepisterol. Episterol + 2 Ferrocytochrome b5 + Oxygen + 2 H+ <=> 5-Dehydroepisterol + 2 Ferricytochrome b5 + 2 H2O (R07491, EC 1.14.19.20). Catalysed by Delta7-sterol 5-desaturase: SC5D (135191195).
Step 16: 5-Dehydroepisterol <=> Ergosta-5,7,22,24(28)-tetraen-3beta-ol. Reaction R07506.
Step 17: Ergosta-5,7,22,24(28)-tetraen-3beta-ol <=> Ergosterol. Reaction R05641.
Step 18: Ergosterol => Vitamin D2. Ergosterol + hn <=> Vitamin D2 (R03677). Non-enzymatic.

## Reaction sequence 5 (genes listed for only part of it)
Step 1: D-Ribulose 1,5-bisphosphate <=> 2-Phosphoglycolate + 3-Phospho-D-glycerate. Reaction R03140.
Step 2: 2-Phosphoglycolate <=> Glycolate. 2-Phosphoglycolate + H2O <=> Glycolate + Orthophosphate (R01334, EC 3.1.3.18). Catalysed by phosphoglycolate phosphatase: PGP (135180741).
Step 3: Glycolate + Oxygen <=> Glyoxylate + Hydrogen peroxide (R00475, EC 1.1.3.15). Catalysed by (S)-2-hydroxy-acid oxidase: HAO2 (135175187), HAO1 (135177121).
Step 4: Hydrogen peroxide <=> Oxygen. 2 Hydrogen peroxide <=> Oxygen + 2 H2O (R00009, EC 1.11.1.6). Catalysed by catalase: CAT (135186070).
Step 5: From the product of step 3: Glyoxylate + L-Glutamate <=> 2-Oxoglutarate + Glycine. Glycine + 2-Oxoglutarate <=> Glyoxylate + L-Glutamate (R00372, EC 2.6.1.44). Catalysed by alanine-glyoxylate transaminase / (R)-3-amino-2-methylpropionate-pyruvate transaminase: AGXT2 (135193098); alanine-glyoxylate transaminase / serine-glyoxylate transaminase / serine-pyruvate transaminase: AGXT (135187191).
- Alternative to step 5: Glyoxylate => Glycine. L-Alanine + Glyoxylate <=> Pyruvate + Glycine (R00369, EC 2.6.1.44). Catalysed by alanine-glyoxylate transaminase / (R)-3-amino-2-methylpropionate-pyruvate transaminase: AGXT2; alanine-glyoxylate transaminase / serine-glyoxylate transaminase / serine-pyruvate transaminase: AGXT.
Step 6: Glycine <=> L-Serine. 5,10-Methylenetetrahydrofolate + Glycine + H2O <=> Tetrahydrofolate + L-Serine (R00945, EC 2.1.2.1). Catalysed by glycine hydroxymethyltransferase: SHMT2 (135174289), SHMT1 (135180794).
Step 7: L-Serine + Glyoxylate <=> Hydroxypyruvate + Glycine (R00588, EC 2.6.1.45). Catalysed by alanine-glyoxylate transaminase / serine-glyoxylate transaminase / serine-pyruvate transaminase: AGXT.
Step 8: Hydroxypyruvate <=> D-Glycerate. D-Glycerate + NAD+ <=> Hydroxypyruvate + NADH + H+ (R01388, EC 1.1.1.81). Catalysed by glyoxylate/hydroxypyruvate reductase: GRHPR (135173399). Alternatively: D-Glycerate + NADP+ <=> Hydroxypyruvate + NADPH + H+ (R01392, EC 1.1.1.79, 1.1.1.81). Catalysed by glyoxylate/hydroxypyruvate reductase: GRHPR.
Step 9: D-Glycerate <=> 3-Phospho-D-glycerate. Reaction R01514.
Step 10: From the product of step 7: Glycine <=> Ammonia. Glycine + Tetrahydrofolate + NAD+ <=> 5,10-Methylenetetrahydrofolate + Ammonia + CO2 + NADH + H+ (R01221, EC 1.4.1.27). Catalysed by glycine cleavage system P protein (glycine dehydrogenase): GLDC (135173512); dihydrolipoyl dehydrogenase: DLD (135174868); glycine cleavage system T protein (aminomethyltransferase): AMT (135182381); glycine cleavage system H protein: GCSH (135184334).

## Reaction sequence 6 (genes listed for only part of it)
Step 1: Ammonia <=> L-Glutamine. ATP + L-Glutamate + Ammonia <=> ADP + Orthophosphate + L-Glutamine (R00253, EC 6.3.1.2). Catalysed by glutamine synthetase: GLUL (135177757), 135190031.
Step 2: L-Glutamine <=> Carbamoyl phosphate. 2 ATP + L-Glutamine + HCO3- + H2O <=> 2 ADP + Orthophosphate + L-Glutamate + Carbamoyl phosphate (R00575, EC 6.3.5.5). Catalysed by carbamoyl-phosphate synthase / aspartate carbamoyltransferase / dihydroorotase: CAD (135176969).
Step 3: Carbamoyl phosphate <=> L-Citrulline. Carbamoyl phosphate + L-Ornithine <=> Orthophosphate + L-Citrulline (R01398, EC 2.1.3.3). Catalysed by ornithine carbamoyltransferase: OTC (135179869).
Step 4: L-Citrulline <=> N-(L-Arginino)succinate. ATP + L-Citrulline + L-Aspartate <=> AMP + Diphosphate + N-(L-Arginino)succinate (R01954, EC 6.3.4.5). Catalysed by argininosuccinate synthase: ASS1 (135190135).
Step 5: N-(L-Arginino)succinate <=> L-Arginine. N-(L-Arginino)succinate <=> Fumarate + L-Arginine (R01086, EC 4.3.2.1). Catalysed by argininosuccinate lyase: 135187257.
Step 6: L-Arginine <=> CO2 + Ammonia. Reaction R13308.

## Reaction sequence 7 (genes listed for only part of it)
Step 1: Acetyl-CoA + Oxaloacetate <=> Citrate. Citrate + CoA <=> Acetyl-CoA + H2O + Oxaloacetate (R00351, EC 2.3.3.1). Catalysed by citrate synthase: CS (135173945).
Step 2: Citrate <=> cis-Aconitate. Citrate <=> cis-Aconitate + H2O (R01325, EC 4.2.1.3). Catalysed by aconitate hydratase: ACO1 (135173252), ACO2 (135181783).
Step 3: cis-Aconitate <=> Isocitrate. Isocitrate <=> cis-Aconitate + H2O (R01900, EC 4.2.1.3). Catalysed by aconitate hydratase: ACO1, ACO2.
Step 4: Isocitrate <=> Glyoxylate. Reaction R00479.
Step 5: Acetyl-CoA + Glyoxylate => (S)-Malate. Reaction R00472 or R00473 then R10612.
Step 6: (S)-Malate <=> Oxaloacetate. (S)-Malate + NAD+ <=> Oxaloacetate + NADH + H+ (R00342, EC 1.1.1.37). Catalysed by malate dehydrogenase: MDH1 (135176877); malate dehydrogenase: MDH2 (135187441).

## Further reactions
- Obtusifoliol <=> 4alpha-Methyl-5alpha-ergosta-8,14,24(28)-trien-3beta-ol. Obtusifoliol + 3 [Reduced NADPH---hemoprotein reductase] + 3 Oxygen <=> 4alpha-Methyl-5alpha-ergosta-8,14,24(28)-trien-3beta-ol + Formate + 3 [Oxidized NADPH---hemoprotein reductase] + 4 H2O (R05731, EC 1.14.14.154). Catalysed by sterol 14alpha-demethylase: 135187887.
- Delta7-Avenasterol <=> 5-Dehydroavenasterol. Delta7-Avenasterol + 2 Ferrocytochrome b5 + Oxygen + 2 H+ <=> 5-Dehydroavenasterol + 2 Ferricytochrome b5 + 2 H2O (R07486, EC 1.14.19.20). Catalysed by Delta7-sterol 5-desaturase: SC5D.
- 5-Dehydroavenasterol <=> Isofucosterol (R07487, EC 1.3.1.21). Catalysed by 7-dehydrocholesterol reductase: DHCR7 (135185883).
- Isofucosterol <=> beta-Sitosterol. Isofucosterol + NADPH + H+ <=> beta-Sitosterol + NADP+ (R07488, EC 1.3.1.-). Catalysed by Delta24-sterol reductase: DHCR24 (135177244).
- 5-Dehydroepisterol <=> 24-Methylenecholesterol (R07492, EC 1.3.1.21). Catalysed by 7-dehydrocholesterol reductase: DHCR7.
- 24-Methylenecholesterol <=> Campesterol. 24-Methylenecholesterol + NADPH + H+ <=> Campesterol + NADP+ (R07493, EC 1.3.1.-). Catalysed by Delta24-sterol reductase: DHCR24.
- OPC8-CoA <=> trans-2-Enoyl-OPC8-CoA. OPC8-CoA + FAD <=> trans-2-Enoyl-OPC8-CoA + FADH2 (R07888, EC 1.3.3.6). Catalysed by acyl-CoA oxidase: ACOX1 (135179320), ACOX3 (135179614).
- 3-Oxo-OPC8-CoA <=> OPC6-CoA. OPC6-CoA + Acetyl-CoA <=> CoA + 3-Oxo-OPC8-CoA (R07891, EC 2.3.1.16). Catalysed by acetyl-CoA acyltransferase 1: ACAA1.
- OPC6-CoA <=> trans-2-Enoyl-OPC6-CoA. OPC6-CoA + FAD <=> trans-2-Enoyl-OPC6-CoA + FADH2 (R07892, EC 1.3.3.6). Catalysed by acyl-CoA oxidase: ACOX1, ACOX3.
- 3-Oxo-OPC6-CoA <=> OPC4-CoA. OPC4-CoA + Acetyl-CoA <=> CoA + 3-Oxo-OPC6-CoA (R07895, EC 2.3.1.16). Catalysed by acetyl-CoA acyltransferase 1: ACAA1.
- OPC4-CoA <=> trans-2-Enoyl-OPC4-CoA. OPC4-CoA + FAD <=> trans-2-Enoyl-OPC4-CoA + FADH2 (R07896, EC 1.3.3.6). Catalysed by acyl-CoA oxidase: ACOX1, ACOX3.
- 3-Oxo-OPC4-CoA <=> (+)-7-Isojasmonic acid CoA. (+)-7-Isojasmonic acid CoA + Acetyl-CoA <=> CoA + 3-Oxo-OPC4-CoA (R07899, EC 2.3.1.16). Catalysed by acetyl-CoA acyltransferase 1: ACAA1.
- 3-Methyl-2-oxobutanoic acid <=> L-Valine. L-Valine + 2-Oxoglutarate <=> 3-Methyl-2-oxobutanoic acid + L-Glutamate (R01214, EC 2.6.1.42). Catalysed by branched-chain amino acid aminotransferase: BCAT1 (135182134).
- (S)-3-Methyl-2-oxopentanoic acid <=> L-Isoleucine. L-Isoleucine + 2-Oxoglutarate <=> (S)-3-Methyl-2-oxopentanoic acid + L-Glutamate (R02199, EC 2.6.1.42). Catalysed by branched-chain amino acid aminotransferase: BCAT1.
- L-Glutamate <=> L-Glutamyl-tRNA(Glu). tRNA(Glu) + L-Glutamate + ATP <=> L-Glutamyl-tRNA(Glu) + Diphosphate + AMP (R05578, EC 6.1.1.17). Catalysed by glutamyl-tRNA synthetase: EARS2 (135180670); bifunctional glutamyl/prolyl-tRNA synthetase: EPRS1 (135186636).
- alpha-D-Sedoheptulopyranose 7-phosphate <=> 2-epi-5-epi-Valiolone. alpha-D-Sedoheptulopyranose 7-phosphate <=> 2-epi-5-epi-Valiolone + Orthophosphate (R10937, EC 4.2.3.152). Catalysed by 2-epi-5-epi-valiolone synthase: 135182535.
- Riboflavin <=> FMN. ATP + Riboflavin <=> ADP + FMN (R00549, EC 2.7.1.26). Catalysed by riboflavin kinase: RFK (135173307).
- FMN <=> FAD. ATP + FMN <=> Diphosphate + FAD (R00161, EC 2.7.7.2). Catalysed by FAD synthetase: FLAD1 (135192744).
- 4-Hydroxybenzoate + all-trans-Polyprenyl diphosphate <=> 4-Hydroxy-3-polyprenylbenzoate. all-trans-Polyprenyl diphosphate + 4-Hydroxybenzoate <=> 4-Hydroxy-3-polyprenylbenzoate + Diphosphate (R05000, EC 2.5.1.39). Catalysed by 4-hydroxybenzoate polyprenyltransferase: COQ2 (135179070).
- 2-Methoxy-6-all-trans-polyprenyl-1,4-benzoquinol <=> 5-Methoxy-2-methyl-3-(all-trans-polyprenyl)benzene-1,4-diol. S-Adenosyl-L-methionine + 2-Methoxy-6-all-trans-polyprenyl-1,4-benzoquinol <=> S-Adenosyl-L-homocysteine + 5-Methoxy-2-methyl-3-(all-trans-polyprenyl)benzene-1,4-diol (R09737, EC 2.1.1.201). Catalysed by 2-methoxy-6-polyprenyl-1,4-benzoquinol methylase: COQ5 (135189019).
- D-Fructose 6-phosphate <=> D-Mannose 6-phosphate. D-Mannose 6-phosphate <=> D-Fructose 6-phosphate (R00772, EC 5.3.1.8). Catalysed by mannose-6-phosphate isomerase: MPI (135182814).
- D-Mannose 6-phosphate <=> D-Mannose 1-phosphate (R01818, EC 5.4.2.8). Catalysed by phosphomannomutase: PMM2 (135180546), PMM1 (135181780).
- D-Mannose 1-phosphate <=> GDP-mannose. GTP + D-Mannose 1-phosphate <=> Diphosphate + GDP-mannose (R00885, EC 2.7.7.13). Catalysed by mannose-1-phosphate guanylyltransferase: GMPPB (135182370), GMPPA (135186613).
- L-Methionine <=> S-Adenosyl-L-methionine. Orthophosphate + Diphosphate + S-Adenosyl-L-methionine <=> ATP + L-Methionine + H2O (R00177, EC 2.5.1.6). Catalysed by S-adenosylmethionine synthetase: MAT1A (135176353), MAT2B (135185198), 135192999.
- L-Tryptophan <=> Tryptamine. L-Tryptophan <=> Tryptamine + CO2 (R00685, EC 4.1.1.105, 4.1.1.28). Catalysed by aromatic-L-amino-acid/L-tryptophan decarboxylase: DDC (135184735).
- Amylose <=> Starch (R02110, EC 2.4.1.18). Catalysed by 1,4-alpha-glucan branching enzyme: GBE1 (135180091).
- L-Aspartate <=> beta-Alanine. L-Aspartate <=> beta-Alanine + CO2 (R00489, EC 4.1.1.15). Catalysed by glutamate decarboxylase: GAD2 (135185703), GAD1 (135185934).
- dTDP-glucose <=> dTDP-4-oxo-6-deoxy-D-glucose. dTDP-glucose <=> dTDP-4-oxo-6-deoxy-D-glucose + H2O (R06513, EC 4.2.1.46). Catalysed by dTDP-glucose 4,6-dehydratase: TGDS (135175576).
- Phenylpyruvate <=> L-Phenylalanine. L-Phenylalanine + 2-Oxoglutarate <=> Phenylpyruvate + L-Glutamate (R00694, EC 2.6.1.1, 2.6.1.5). Catalysed by tyrosine aminotransferase: TAT (135184453); aspartate aminotransferase, cytoplasmic: GOT1 (135176036); aspartate aminotransferase, mitochondrial: GOT2 (135184628).
- 24-Methylenecholesterol <=> 24-epi-Campesterol. 24-Methylenecholesterol + NADPH + H+ <=> 24-epi-Campesterol + NADP+ (R11096, EC 1.3.1.-). Catalysed by Delta24-sterol reductase: DHCR24.
- trans,trans-Farnesyl diphosphate <=> ditrans,polycis-Polyprenyl diphosphate. trans,trans-Farnesyl diphosphate + n Isopentenyl diphosphate <=> ditrans,polycis-Polyprenyl diphosphate + n Diphosphate (R05556, EC 2.5.1.87). Catalysed by ditrans,polycis-polyprenyl diphosphate synthase: DHDDS (135190894); dehydrodolichyl diphosphate syntase complex subunit NUS1: NUS1 (135189636).
- trans,trans-Farnesyl diphosphate <=> all-trans-Decaprenyl diphosphate. trans,trans-Farnesyl diphosphate + 7 Isopentenyl diphosphate <=> all-trans-Decaprenyl diphosphate + 7 Diphosphate (R09249, EC 2.5.1.91). Catalysed by decaprenyl-diphosphate synthase subunit 1: PDSS1 (135185709); decaprenyl-diphosphate synthase subunit 2: PDSS2 (135189600).
- trans,trans-Farnesyl diphosphate <=> S-Farnesyl protein. trans,trans-Farnesyl diphosphate + Protein-cysteine <=> S-Farnesyl protein + Diphosphate (R09844, EC 2.5.1.58). Catalysed by protein farnesyltransferase subunit beta: FNTB (135186005); protein farnesyltransferase/geranylgeranyltransferase type-1 subunit alpha: FNTA (135173340).
- S-Farnesyl protein <=> Protein C-terminal S-farnesyl-L-cysteine. S-Farnesyl protein + H2O <=> Protein C-terminal S-farnesyl-L-cysteine + Peptide (R09845, EC 3.4.24.84). Catalysed by STE24 endopeptidase: ZMPSTE24 (135190773).
- Protein C-terminal S-farnesyl-L-cysteine <=> Protein C-terminal S-farnesyl-L-cysteine methyl ester. S-Adenosyl-L-methionine + Protein C-terminal S-farnesyl-L-cysteine <=> S-Adenosyl-L-homocysteine + Protein C-terminal S-farnesyl-L-cysteine methyl ester (R04496, EC 2.1.1.100). Catalysed by protein-S-isoprenylcysteine O-methyltransferase: ICMT (135190672).
- Lanosterol <=> 4,4-Dimethyl-5alpha-cholesta-8,14,24-trien-3beta-ol. Lanosterol + 6 Reduced ferredoxin + 6 H+ + 3 Oxygen <=> 4,4-Dimethyl-5alpha-cholesta-8,14,24-trien-3beta-ol + Formate + 6 Oxidized ferredoxin + 4 H2O (R12323, EC 1.14.15.36). Catalysed by sterol 14alpha-demethylase: 135187887.
- Zymosterol <=> 5alpha-Cholest-8-en-3beta-ol. Zymosterol + NADPH + H+ <=> 5alpha-Cholest-8-en-3beta-ol + NADP+ (R07498, EC 1.3.1.72). Catalysed by Delta24-sterol reductase: DHCR24.
- Acyl-carrier protein + Malonyl-CoA <=> Malonyl-[acyl-carrier protein]. Malonyl-CoA + Acyl-carrier protein <=> CoA + Malonyl-[acyl-carrier protein] (R01626, EC 2.3.1.39). Catalysed by [acyl-carrier-protein] S-malonyltransferase: MCAT (135187628).
- Acetyl-CoA + Oxaloacetate <=> Citrate. ATP + Citrate + CoA <=> ADP + Orthophosphate + Acetyl-CoA + Oxaloacetate (R00352, EC 2.3.3.8). Catalysed by ATP citrate (pro-S)-lyase: ACLY (135191723).
- Acetyl-CoA <=> Malonyl-CoA. ATP + Acetyl-CoA + HCO3- <=> ADP + Orthophosphate + Malonyl-CoA (R00742, EC 6.4.1.2). Catalysed by acetyl-CoA carboxylase / biotin carboxylase 2: ACACB (135188633); acetyl-CoA carboxylase / biotin carboxylase 1: ACACA (135187296).
- Acetaldehyde <=> Acetate. Acetaldehyde + NAD+ + H2O <=> Acetate + NADH + H+ (R00710, EC 1.2.1.3). Catalysed by aldehyde dehydrogenase (NAD+): 135187309, ALDH3A2 (135187387), ALDH2 (135188933); aldehyde dehydrogenase family 9 member A1: ALDH9A1 (135177768); aldehyde dehydrogenase family 7 member A1: ALDH7A1 (135193223).
- Acetate <=> Acetyl-CoA. ATP + Acetate + CoA <=> AMP + Diphosphate + Acetyl-CoA (R00235, EC 6.2.1.1). Catalysed by acetyl-CoA synthetase: ACSS1 (135186451), ACSS2 (135188084).
- Propanoyl-CoA + Acetyl-CoA <=> 2-Methylacetoacetyl-CoA. Propanoyl-CoA + Acetyl-CoA <=> CoA + 2-Methylacetoacetyl-CoA (R00927, EC 2.3.1.16). Catalysed by acetyl-CoA acyltransferase 2: ACAA2; acetyl-CoA acyltransferase: HADHB; acetyl-CoA acyltransferase 1: ACAA1.
- cis-beta-D-Glucosyl-2-hydroxycinnamate <=> cis-2-Hydroxycinnamate. cis-beta-D-Glucosyl-2-hydroxycinnamate + H2O <=> cis-2-Hydroxycinnamate + D-Glucose (R04998, EC 3.2.1.21). Catalysed by beta-glucosidase: 135190874.
- Acetaldehyde <=> Acetate. Acetaldehyde + NADP+ + H2O <=> Acetate + NADPH + H+ (R00711, EC 1.2.1.5). Catalysed by aldehyde dehydrogenase (NAD(P)+): 135186002.
- Very-long-chain acyl-CoA + Malonyl-CoA <=> Very-long-chain 3-oxoacyl-CoA. Very-long-chain acyl-CoA + Malonyl-CoA <=> Very-long-chain 3-oxoacyl-CoA + CO2 + CoA (R10825, EC 2.3.1.199). Catalysed by elongation of very long chain fatty acids protein 6: ELOVL3 (135176502), ELOVL6 (135178042); elongation of very long chain fatty acids protein 2: ELOVL2 (135184806); elongation of very long chain fatty acids protein 5: ELOVL5 (135176661); elongation of very long chain fatty acids protein 1: ELOVL1 (135177588); elongation of very long chain fatty acids protein 4: 135174804, ELOVL4 (135189100); elongation of very long chain fatty acids protein 7: ELOVL7 (135173482).
- Malonyl-CoA <=> Dodecanoyl-[acyl-carrier protein]. Malonyl-CoA + Acetyl-CoA <=> Dodecanoyl-[acyl-carrier protein] (R11671). Catalysed by [acyl-carrier-protein] S-malonyltransferase: MCAT.
- 4-Hydroxybenzoate + all-trans-Nonaprenyl diphosphate <=> 3-Nonaprenyl-4-hydroxybenzoate. all-trans-Nonaprenyl diphosphate + 4-Hydroxybenzoate <=> Diphosphate + 3-Nonaprenyl-4-hydroxybenzoate (R07273, EC 2.5.1.39). Catalysed by 4-hydroxybenzoate polyprenyltransferase: COQ2.
- (9Z,12Z,15Z)-Octadecatrienoic acid <=> Stearidonic acid. (9Z,12Z,15Z)-Octadecatrienoic acid + Reduced acceptor + Oxygen <=> Stearidonic acid + Acceptor + 2 H2O (R07861, EC 1.14.19.-). Catalysed by acyl-CoA 6-desaturase (Delta-6 desaturase): FADS2 (135186068).
- L-Aspartate <=> Oxaloacetate. L-Aspartate + 2-Oxoglutarate <=> Oxaloacetate + L-Glutamate (R00355, EC 2.6.1.1). Catalysed by aspartate aminotransferase, cytoplasmic: GOT1; aspartate aminotransferase, mitochondrial: GOT2.
- Pyruvate <=> Phosphoenolpyruvate. ATP + Pyruvate <=> ADP + Phosphoenolpyruvate (R00200, EC 2.7.1.40). Catalysed by pyruvate kinase: PKM (135182776).
- Pyruvate <=> Acetyl-CoA. Pyruvate + CoA + NAD+ <=> Acetyl-CoA + CO2 + NADH + H+ (R00209, EC 1.2.1.104). Catalysed by pyruvate dehydrogenase E1 component subunit alpha: PDHA1 (135179920); pyruvate dehydrogenase E1 component subunit beta: PDHB (135182623); dihydrolipoyl dehydrogenase: DLD; pyruvate dehydrogenase E2 component (dihydrolipoyllysine-residue acetyltransferase): DLAT (135191074).
- Oxaloacetate <=> Phosphoenolpyruvate. GTP + Oxaloacetate <=> GDP + Phosphoenolpyruvate + CO2 (R00431, EC 4.1.1.32). Catalysed by phosphoenolpyruvate carboxykinase (GTP): PCK1 (135188157).
- Oxaloacetate <=> Phosphoenolpyruvate. ITP + Oxaloacetate <=> IDP + Phosphoenolpyruvate + CO2 (R00726, EC 4.1.1.32). Catalysed by phosphoenolpyruvate carboxykinase (GTP): PCK1.
- Sinapyl alcohol <=> Syringyl lignin (R03919, EC 1.11.1.7). Catalysed by peroxiredoxin 6: PRDX6 (135177369).
- 3,4-Dihydroxy-L-phenylalanine <=> Dopamine. 3,4-Dihydroxy-L-phenylalanine <=> Dopamine + CO2 (R02080, EC 4.1.1.28). Catalysed by aromatic-L-amino-acid/L-tryptophan decarboxylase: DDC.
- Dopamine <=> 3,4-Dihydroxyphenylacetaldehyde. Dopamine + H2O + Oxygen <=> 3,4-Dihydroxyphenylacetaldehyde + Ammonia + Hydrogen peroxide (R04300, EC 1.4.3.21). Catalysed by primary-amine oxidase: 135191620, AOC3 (135191621).
- L-Tyrosine <=> 3,4-Dihydroxy-L-phenylalanine. L-Tyrosine + Oxygen <=> 3,4-Dihydroxy-L-phenylalanine + H2O (R00731, EC 1.14.18.1). Catalysed by tyrosinase: TYR (135173518).
- L-Tyrosine <=> 3-(4-Hydroxyphenyl)pyruvate. L-Tyrosine + 2-Oxoglutarate <=> 3-(4-Hydroxyphenyl)pyruvate + L-Glutamate (R00734, EC 2.6.1.1, 2.6.1.5). Catalysed by tyrosine aminotransferase: TAT; aspartate aminotransferase, cytoplasmic: GOT1; aspartate aminotransferase, mitochondrial: GOT2.
- L-Tyrosine <=> Tyramine. L-Tyrosine <=> Tyramine + CO2 (R00736, EC 4.1.1.28). Catalysed by aromatic-L-amino-acid/L-tryptophan decarboxylase: DDC.
- Tyramine <=> Dopamine. Tyramine + Oxygen + NADH + H+ <=> Dopamine + NAD+ + H2O (R02383, EC 1.14.18.1). Catalysed by tyrosinase: TYR.
- L-Tyrosine <=> 3,4-Dihydroxy-L-phenylalanine. L-Tyrosine + Tetrahydrobiopterin + Oxygen <=> 3,4-Dihydroxy-L-phenylalanine + 4a-Hydroxytetrahydrobiopterin (R07212, EC 1.14.16.2). Catalysed by tyrosine 3-monooxygenase: 135181620, TH (135186309).
- Coniferyl alcohol <=> Guaiacyl lignin (R02596, EC 1.11.1.7). Catalysed by peroxiredoxin 6: PRDX6.
- 4-Coumaryl alcohol <=> p-Hydroxyphenyl lignin (R04007, EC 1.11.1.7). Catalysed by peroxiredoxin 6: PRDX6.
- Dimethylallyl diphosphate <=> tRNA containing 6-isopentenyladenosine. Dimethylallyl diphosphate + tRNA adenine <=> Diphosphate + tRNA containing 6-isopentenyladenosine (R01122, EC 2.5.1.75). Catalysed by tRNA dimethylallyltransferase: TRIT1 (135190801).
- Menaquinone <=> 2,3-Epoxymenaquinone. 2,3-Epoxymenaquinone + Dithiothreitol <=> Menaquinone + Oxidized dithiothreitol + H2O (R09992, EC 1.17.4.4). Catalysed by vitamin-K-epoxide reductase (warfarin-sensitive): VKORC1L1 (135187494).
- Phylloquinone <=> Vitamin K1 epoxide. Phylloquinone + Oxidized dithiothreitol + H2O <=> Vitamin K1 epoxide + Dithiothreitol (R03511, EC 1.17.4.4). Catalysed by vitamin-K-epoxide reductase (warfarin-sensitive): VKORC1L1.
- L-Histidine <=> Histamine. L-Histidine <=> Histamine + CO2 (R01167, EC 4.1.1.22). Catalysed by histidine decarboxylase: HDC (135183003).
- 2-Oxoglutarate <=> Succinyl-CoA. 2-Oxoglutarate + CoA + NAD+ <=> Succinyl-CoA + CO2 + NADH + H+ (R08549, EC 1.2.1.105). Catalysed by 2-oxoglutarate dehydrogenase E1 component: OGDHL (135176342), OGDH (135192490); dihydrolipoyl dehydrogenase: DLD; 2-oxoglutarate dehydrogenase E2 component (dihydrolipoamide succinyltransferase): DLST (135178681).
- L-Glutamate <=> L-Glutamyl 5-phosphate. ATP + L-Glutamate <=> ADP + L-Glutamyl 5-phosphate (R00239, EC 2.7.2.11). Catalysed by delta-1-pyrroline-5-carboxylate synthetase: ALDH18A1 (135188621).
- Uroporphyrinogen I <=> Coproporphyrinogen I. Uroporphyrinogen I <=> Coproporphyrinogen I + 4 CO2 (R04972, EC 4.1.1.37). Catalysed by uroporphyrinogen decarboxylase: UROD.
- Coproporphyrinogen III <=> Coproporphyrin III. Coproporphyrinogen III + 3 Oxygen <=> Coproporphyrin III + 3 Hydrogen peroxide (R04178, EC 1.3.3.15). Catalysed by protoporphyrinogen/coproporphyrinogen III oxidase: PPOX.
- Heme <=> Biliverdin. Heme + 3 [Reduced NADPH---hemoprotein reductase] + 3 Oxygen <=> Biliverdin + CO + Fe2+ + 3 [Oxidized NADPH---hemoprotein reductase] + 3 H2O (R00311, EC 1.14.14.18). Catalysed by heme oxygenase 1: HMOX1 (135181887).
- Heme <=> Heme O. Heme + H2O + trans,trans-Farnesyl diphosphate <=> Heme O + Diphosphate (R07411, EC 2.5.1.141). Catalysed by heme o synthase: 135179371.
- Heme O <=> Heme A. Heme O + H2O + 2 Acceptor <=> Heme A + 2 Reduced acceptor (R07412, EC 1.17.99.9). Catalysed by heme a synthase: COX15 (135176039).
- 3-Phospho-D-glycerate <=> 3-Phospho-D-glyceroyl phosphate. ATP + 3-Phospho-D-glycerate <=> ADP + 3-Phospho-D-glyceroyl phosphate (R01512, EC 2.7.2.3). Catalysed by phosphoglycerate kinase: PGK1 (135183986).
- 3-Phospho-D-glycerate <=> 3-Phosphonooxypyruvate. 3-Phospho-D-glycerate + NAD+ <=> 3-Phosphonooxypyruvate + NADH + H+ (R01513, EC 1.1.1.95). Catalysed by D-3-phosphoglycerate dehydrogenase / 2-oxoglutarate reductase: PHGDH (135177361).
- L-Serine <=> Pyruvate. L-Serine <=> Pyruvate + Ammonia (R00220, EC 4.3.1.17, 4.3.1.19). Catalysed by threonine dehydratase: 135176365; L-serine/L-threonine ammonia-lyase: SDSL (135188760).
- L-Serine <=> O-Phospho-L-serine. O-Phospho-L-serine + H2O <=> L-Serine + Orthophosphate (R00582, EC 3.1.3.3). Catalysed by phosphoserine phosphatase: PSPH (135187292).
- O-Phospho-L-serine <=> 3-Phosphonooxypyruvate. O-Phospho-L-serine + 2-Oxoglutarate <=> 3-Phosphonooxypyruvate + L-Glutamate (R04173, EC 2.6.1.52). Catalysed by phosphoserine aminotransferase: PSAT1 (135173457).
- L-Cystathionine <=> L-Cysteine. L-Cystathionine + H2O <=> L-Cysteine + Ammonia + 2-Oxobutanoate (R01001, EC 4.4.1.1). Catalysed by cystathionine gamma-lyase: CTH (135177479).
- L-Cystathionine <=> L-Homocysteine. L-Cystathionine + H2O <=> L-Homocysteine + Ammonia + Pyruvate (R01286, EC 4.4.1.13). Catalysed by kynurenine---oxoglutarate transaminase / cysteine-S-conjugate beta-lyase / glutamine---phenylpyruvate transaminase: KYAT3 (135177651), KYAT1 (135190178).
- L-Homocysteine <=> L-Methionine. 5-Methyltetrahydrofolate + L-Homocysteine <=> Tetrahydrofolate + L-Methionine (R00946, EC 2.1.1.13). Catalysed by 5-methyltetrahydrofolate--homocysteine methyltransferase: MTR (135183519).
- 2-Oxo-5-methylthiopentanoic acid <=> Homomethionine. 2-Oxo-5-methylthiopentanoic acid + L-Amino acid <=> Homomethionine + 2-Oxo acid (R08622, EC 2.6.1.-). Catalysed by branched-chain amino acid aminotransferase: BCAT1.
- L-Homocysteine <=> L-Methionine. Betaine + L-Homocysteine <=> N,N-Dimethylglycine + L-Methionine (R02821, EC 2.1.1.5). Catalysed by betaine-homocysteine S-methyltransferase: 135193086.
- D-Glycerate <=> 2-Phospho-D-glycerate. D-Glycerate + ATP <=> 2-Phospho-D-glycerate + ADP (R08572, EC 2.7.1.165). Catalysed by glycerate 2-kinase: GLYCTK (135182466).
- 2-Phospho-D-glycerate <=> Phosphoenolpyruvate. 2-Phospho-D-glycerate <=> Phosphoenolpyruvate + H2O (R00658, EC 4.2.1.11). Catalysed by enolase 1/2/3: ENO2 (135182087), ENO1 (135190453); enolase 4: ENO4 (135175896).
- 2-Phospho-D-glycerate <=> 3-Phospho-D-glycerate (R01518, EC 5.4.2.11). Catalysed by 2,3-bisphosphoglycerate-dependent phosphoglycerate mutase: PGAM1 (135176016); bisphosphoglycerate/phosphoglycerate mutase: BPGM (135182048).
- Ammonia <=> L-Glutamine. L-Glutamine + H2O <=> L-Glutamate + Ammonia (R00256, EC 3.5.1.2, 6.3.5.5). Catalysed by glutaminase: GLS (135183338); carbamoyl-phosphate synthase / aspartate carbamoyltransferase / dihydroorotase: CAD.
- L-Proline <=> (S)-1-Pyrroline-5-carboxylate. L-Proline + NAD+ <=> (S)-1-Pyrroline-5-carboxylate + NADH + H+ (R01248, EC 1.5.1.2). Catalysed by pyrroline-5-carboxylate reductase: PYCR1 (135179253), PYCR3 (135181334).
- L-Proline <=> (S)-1-Pyrroline-5-carboxylate. L-Proline + NADP+ <=> (S)-1-Pyrroline-5-carboxylate + NADPH + H+ (R01251, EC 1.5.1.2). Catalysed by pyrroline-5-carboxylate reductase: PYCR1, PYCR3.
- L-Proline <=> (S)-1-Pyrroline-5-carboxylate. L-Proline + Quinone <=> (S)-1-Pyrroline-5-carboxylate + Hydroquinone (R01253, EC 1.5.5.2). Catalysed by proline dehydrogenase: PRODH (135188699).
- ATP + Glycerol <=> ADP + sn-Glycerol 3-phosphate (R00847, EC 2.7.1.30). Catalysed by glycerol kinase: GK (135179887).
- ATP + Glycerone <=> ADP + Glycerone phosphate (R01011, EC 2.7.1.29). Catalysed by triose/dihydroxyacetone kinase / FAD-AMP lyase (cyclizing): TKFC (135186000).
- ADP <=> ATP. ATP + H2O <=> ADP + Orthophosphate (R00086, EC 3.6.1.15). Catalysed by nucleoside-triphosphatase: NTPCR (135183495).
- ATP + 1-Acylglycerol <=> ADP + 1-Acyl-sn-glycerol 3-phosphate (R02757, EC 2.7.1.94). Catalysed by acylglycerol kinase: AGK (135181964).
- Links 1-Acylglycerol and Glycerol. 1-Acylglycerol + H2O <=> Glycerol + Fatty acid (R01351, EC 3.1.1.23). Catalysed by acylglycerol lipase: MGLL (135182565).
- Links D-Glyceraldehyde and D-Glycerate. D-Glyceraldehyde + NAD+ + H2O <=> D-Glycerate + NADH + H+ (R01752, EC 1.2.1.3). Catalysed by aldehyde dehydrogenase (NAD+): 135187309, ALDH3A2, ALDH2; aldehyde dehydrogenase family 9 member A1: ALDH9A1; aldehyde dehydrogenase family 7 member A1: ALDH7A1.
- Links Glycerol and Triacylglycerol. Glycerol + Fatty acid <=> Triacylglycerol (R01350, EC 3.1.1.34). Catalysed by lipoprotein lipase: LPL (135173354).
- Links Triacylglycerol and 1,2-Diacyl-sn-glycerol. Triacylglycerol + H2O <=> 1,2-Diacyl-sn-glycerol + Fatty acid (R02250, EC 3.1.1.3). Catalysed by bile salt-stimulated lipase: CEL (135190035); pancreatic triacylglycerol lipase: 135175781; patatin-like phospholipase domain-containing protein 2: PNPLA2 (135185919), 135187696; hepatic triacylglycerol lipase: LIPC (135182917); endothelial lipase: LIPG (135173408).
- 1,2-Diacyl-sn-glycerol <=> Phosphatidate. Phosphatidate + H2O <=> 1,2-Diacyl-sn-glycerol + Orthophosphate (R02239, EC 3.1.3.4). Catalysed by phospholipid phosphatase: PLPP1 (135173650), PLPP3 (135177252), PLPP2 (135192117); phosphatidate phosphatase LPIN: LPIN1 (135176943), LPIN2 (135178924), LPIN3 (135188086); diacylglycerol diphosphate phosphatase / phosphatidate phosphatase: PLPP4 (135175874), PLPP5 (135192425).

This pathway is Biosynthesis of secondary metabolites - Pogoniulus pusillus (red-fronted tinkerbird).
KEGG pathway ppus01110
Class: Pathway map
